One subsystem of AGORA2 Bacillus cereus AH820, a genome-scale metabolic model of Bacillus cereus AH820, version 2.01: 5 reactions and 3 genes.

1. UDP-apiose:apigenin 7-O-beta-D-glucoside 2-O-beta-D-apiofuranosyltransferase
   Apigenin 7-O-beta-D-glucoside + UDP-apiose <=> Apigenin 7-O-[beta-D-apiosyl-(1->2)-beta-D-glucoside] + H+ + UDP  (cytosol)
   Genes: BCAH820_RS22385

2. Beta-2-1 fructan degradation, extracellular, EC 3.2.1.65
   2 H2O + Kestose (2 fru, 1 glc inulin-type fructo-oligosaccharide) => 2 D-Fructose + D-glucose  (extracellular space)

3. Beta-2-1 fructan degradation, extracellular, EC 3.2.1.65
   4 H2O + Kestopentaose (4 fru, 1 glc inulin-type fructo-oligosaccharide) => 4 D-Fructose + D-glucose  (extracellular space)

4. Beta-2-1 fructan degradation, extracellular, EC 3.2.1.65
   3 H2O + Kestotetraose (3 fru, 1 glc inulin-type fructo-oligosaccharide) => 3 D-Fructose + D-glucose  (extracellular space)

5. sucrose hydrolyzing enzyme, EC 3.2.1.26
   H2O + Sucrose => D-Fructose + D-glucose  (cytosol)
   Genes: BCAH820_RS20080 or WP_000415202.1
   MetaNetX MNXR93687

Genes: BCAH820_RS22385, BCAH820_RS20080, WP_000415202.1

Subsystem: Plant polysaccharide degradation